Core_model_1_0_0_alpha (Subasree514/Flux_Simulations): glycine biosynthesis I
Organism: an organism or community that the file does not name
3 reactions.

1. GLYOHMETRANS-RXN:NIL (GLYOHMETRANS_RXN_c), EC 2.1.2.1
   L-Serine + Tetrahydrofolate ⇌ Glycine + H2O + METHYLENE-THF  (cytoplasm)

2. GLYOHMETRANS-RXN:NIL (GLYOHMETRANS_RXN_m), EC 2.1.2.1
   L-Serine + Tetrahydrofolate ⇌ METHYLENE-THF + Glycine + H2O  (mitochondrion)

3. GLYOHMETRANS-RXN:NIL (GLYOHMETRANS_RXN_p), EC 2.1.2.1
   Tetrahydrofolate + L-Serine ⇌ Glycine + H2O + METHYLENE-THF  (plastid)